# Biosynthesis of amino acids - Edwardsiella anguillarum
KEGG pathway ete01230
Organism: Edwardsiella anguillarum (Prokaryotes > Bacteria > Enterobacteria > Edwardsiella)
Projected from a reference pathway through KEGG orthologs, so not all of it need apply to this organism.
Class: Pathway map

This map presents a modular architecture of the biosynthesis pathways of twenty amino acids, which may be viewed as consisting of the core part and its extensions. The core part is the KEGG module for conversion of three-carbon compounds from glyceraldehyde-3P to pyruvate, together with the pathways around serine and glycine. This KEGG module is the most conserved one in the KEGG MODULE database and is found in almost all the completely sequenced genomes. The extensions are the pathways containing the reaction modules RM001, RM033, RM032, and RM002 for biosynthesis of branched-chain amino acids (left) and basic amino acids (bottom), and the pathways for biosynthesis of histidine and aromatic amino acids (top right). It is interesting to note that the so-called essential amino acids that cannot be synthesized in human and other organisms generally appear in these extensions. Furthermore, the bottom extension of basic amino acids appears to be most divergent containing multiple pathways for lysine biosynthesis and multiple gene sets for arginine biosynthesis.

Valine/isoleucine biosynthesis, pyruvate => valine / 2-oxobutanoate => isoleucine (module M00019, complete in this genome)
Step 1: Pyruvate => (S)-2-Acetolactate. (S)-2-Acetolactate + CO2 <=> 2 Pyruvate (R00226, EC 2.2.1.6). Catalysed by acetolactate synthase I/II/III large subunit: ilvB (ETEE_1848), ilvB (ETEE_2390); acetolactate synthase I/III small subunit: ilvH (ETEE_2391); acetolactate synthase II small subunit: ilvM (ETEE_1849).
Step 2: (S)-2-Acetolactate <=> 3-Hydroxy-3-methyl-2-oxobutanoic acid (R05071, EC 1.1.1.86). Catalysed by ketol-acid reductoisomerase: ilvC (ETEE_1854).
Step 3: 3-Hydroxy-3-methyl-2-oxobutanoic acid => (R)-2,3-Dihydroxy-3-methylbutanoate. (R)-2,3-Dihydroxy-3-methylbutanoate + NADP+ <=> 3-Hydroxy-3-methyl-2-oxobutanoic acid + NADPH + H+ (R04440, EC 1.1.1.86). Catalysed by ketol-acid reductoisomerase: ilvC.
- Alternative to steps 2-3: (S)-2-Acetolactate => (R)-2,3-Dihydroxy-3-methylbutanoate. (R)-2,3-Dihydroxy-3-methylbutanoate + NADP+ <=> (S)-2-Acetolactate + NADPH + H+ (R04439, EC 1.1.1.86). Catalysed by ketol-acid reductoisomerase: ilvC.
Step 4: (R)-2,3-Dihydroxy-3-methylbutanoate => 3-Methyl-2-oxobutanoic acid. (R)-2,3-Dihydroxy-3-methylbutanoate <=> 3-Methyl-2-oxobutanoic acid + H2O (R04441, EC 4.2.1.9). Catalysed by dihydroxy-acid dehydratase: ilvD (ETEE_1851).
Step 5: 3-Methyl-2-oxobutanoic acid <=> L-Valine. L-Valine + 2-Oxoglutarate <=> 3-Methyl-2-oxobutanoic acid + L-Glutamate (R01214, EC 2.6.1.42). Catalysed by branched-chain amino acid aminotransferase: ilvE (ETEE_1850).
Step 6: New starting compound: 2-Oxobutanoate => (S)-2-Aceto-2-hydroxybutanoate. Pyruvate + 2-Oxobutanoate <=> (S)-2-Aceto-2-hydroxybutanoate + CO2 (R08648, EC 2.2.1.6). Catalysed by acetolactate synthase I/II/III large subunit: ilvB; acetolactate synthase I/III small subunit: ilvH; acetolactate synthase II small subunit: ilvM.
Step 7: (S)-2-Aceto-2-hydroxybutanoate <=> (R)-3-Hydroxy-3-methyl-2-oxopentanoate (R05069, EC 1.1.1.86). Catalysed by ketol-acid reductoisomerase: ilvC.
Step 8: (R)-3-Hydroxy-3-methyl-2-oxopentanoate => (R)-2,3-Dihydroxy-3-methylpentanoate. (R)-2,3-Dihydroxy-3-methylpentanoate + NADP+ <=> (R)-3-Hydroxy-3-methyl-2-oxopentanoate + NADPH + H+ (R05068, EC 1.1.1.86). Catalysed by ketol-acid reductoisomerase: ilvC.
Step 9: (R)-2,3-Dihydroxy-3-methylpentanoate => (S)-3-Methyl-2-oxopentanoic acid. (R)-2,3-Dihydroxy-3-methylpentanoate <=> (S)-3-Methyl-2-oxopentanoic acid + H2O (R05070, EC 4.2.1.9). Catalysed by dihydroxy-acid dehydratase: ilvD.
Step 10: (S)-3-Methyl-2-oxopentanoic acid <=> L-Isoleucine. L-Isoleucine + 2-Oxoglutarate <=> (S)-3-Methyl-2-oxopentanoic acid + L-Glutamate (R02199, EC 2.6.1.42). Catalysed by branched-chain amino acid aminotransferase: ilvE.

Lysine biosynthesis, succinyl-DAP pathway, aspartate => lysine (module M00016, complete in this genome)
Step 1: L-Aspartate => 4-Phospho-L-aspartate. ATP + L-Aspartate <=> ADP + 4-Phospho-L-aspartate (R00480, EC 2.7.2.4). Catalysed by aspartate kinase: lysC (ETEE_1961); bifunctional aspartokinase / homoserine dehydrogenase 1: thrA (ETEE_2326); bifunctional aspartokinase / homoserine dehydrogenase 2: metL (ETEE_1646).
Step 2: 4-Phospho-L-aspartate => L-Aspartate 4-semialdehyde. L-Aspartate 4-semialdehyde + Orthophosphate + NADP+ <=> 4-Phospho-L-aspartate + NADPH + H+ (R02291, EC 1.2.1.11). Catalysed by aspartate-semialdehyde dehydrogenase: asd (ETEE_1575).
Step 3: L-Aspartate 4-semialdehyde => (2S,4S)-4-Hydroxy-2,3,4,5-tetrahydrodipicolinate. L-Aspartate 4-semialdehyde + Pyruvate <=> (2S,4S)-4-Hydroxy-2,3,4,5-tetrahydrodipicolinate + H2O (R10147, EC 4.3.3.7). Catalysed by 4-hydroxy-tetrahydrodipicolinate synthase: dapA (ETEE_3041), dapA (ETEE_3612).
Step 4: (2S,4S)-4-Hydroxy-2,3,4,5-tetrahydrodipicolinate => 2,3,4,5-Tetrahydrodipicolinate. 2,3,4,5-Tetrahydrodipicolinate + NAD+ + H2O <=> (2S,4S)-4-Hydroxy-2,3,4,5-tetrahydrodipicolinate + NADH + H+ (R04198, EC 1.17.1.8). Catalysed by 4-hydroxy-tetrahydrodipicolinate reductase: dapB (ETEE_2354). Alternatively: 2,3,4,5-Tetrahydrodipicolinate + NADP+ + H2O <=> (2S,4S)-4-Hydroxy-2,3,4,5-tetrahydrodipicolinate + NADPH + H+ (R04199, EC 1.17.1.8). Catalysed by 4-hydroxy-tetrahydrodipicolinate reductase: dapB.
Step 5: 2,3,4,5-Tetrahydrodipicolinate => N-Succinyl-2-L-amino-6-oxoheptanedioate. Succinyl-CoA + 2,3,4,5-Tetrahydrodipicolinate + H2O <=> CoA + N-Succinyl-2-L-amino-6-oxoheptanedioate (R04365, EC 2.3.1.117). Catalysed by 2,3,4,5-tetrahydropyridine-2,6-dicarboxylate N-succinyltransferase: dapD (ETEE_2495).
Step 6: N-Succinyl-2-L-amino-6-oxoheptanedioate => N-Succinyl-LL-2,6-diaminoheptanedioate. N-Succinyl-LL-2,6-diaminoheptanedioate + 2-Oxoglutarate <=> N-Succinyl-2-L-amino-6-oxoheptanedioate + L-Glutamate (R04475, EC 2.6.1.17). Catalysed by acetylornithine/N-succinyldiaminopimelate aminotransferase: argD (ETEE_1475).
Step 7: N-Succinyl-LL-2,6-diaminoheptanedioate => LL-2,6-Diaminoheptanedioate. N-Succinyl-LL-2,6-diaminoheptanedioate + H2O <=> Succinate + LL-2,6-Diaminoheptanedioate (R02734, EC 3.5.1.18). Catalysed by succinyl-diaminopimelate desuccinylase: dapE (ETEE_3049).
Step 8: LL-2,6-Diaminoheptanedioate <=> meso-2,6-Diaminoheptanedioate (R02735, EC 5.1.1.7). Catalysed by diaminopimelate epimerase: dapF (ETEE_1882).
Step 9: meso-2,6-Diaminoheptanedioate => L-Lysine. meso-2,6-Diaminoheptanedioate <=> L-Lysine + CO2 (R00451, EC 4.1.1.20). Catalysed by diaminopimelate decarboxylase: lysA (ETEE_1137), pvsE (ETEE_4028).

Methionine biosynthesis, aspartate => homoserine => methionine (module M00017, complete in this genome)
Step 1: L-Aspartate => 4-Phospho-L-aspartate. Reaction R00480 (lysC, thrA, metL), as in step 1 of module M00016.
Step 2: 4-Phospho-L-aspartate => L-Aspartate 4-semialdehyde. Reaction R02291 (asd), as in step 2 of module M00016.
Step 3: L-Aspartate 4-semialdehyde => L-Homoserine. L-Homoserine + NAD+ <=> L-Aspartate 4-semialdehyde + NADH + H+ (R01773, EC 1.1.1.3). Catalysed by bifunctional aspartokinase / homoserine dehydrogenase 1: thrA; bifunctional aspartokinase / homoserine dehydrogenase 2: metL. Alternatively: L-Homoserine + NADP+ <=> L-Aspartate 4-semialdehyde + NADPH + H+ (R01775, EC 1.1.1.3). Catalysed by bifunctional aspartokinase / homoserine dehydrogenase 1: thrA; bifunctional aspartokinase / homoserine dehydrogenase 2: metL.
Step 4: L-Homoserine => O-Succinyl-L-homoserine. Succinyl-CoA + L-Homoserine <=> CoA + O-Succinyl-L-homoserine (R01777, EC 2.3.1.46). Catalysed by homoserine O-succinyltransferase/O-acetyltransferase: metA (ETEE_1416).
Step 5: O-Succinyl-L-homoserine => L-Cystathionine. O-Succinyl-L-homoserine + L-Cysteine <=> L-Cystathionine + Succinate (R03260, EC 2.5.1.48). Catalysed by cystathionine gamma-synthase: metB (ETEE_1647).
Step 6: From the product of step 3: L-Homoserine => O-Phospho-L-homoserine. ATP + L-Homoserine <=> ADP + O-Phospho-L-homoserine (R01771, EC 2.7.1.39). Catalysed by homoserine kinase: thrB1 (ETEE_2327).
Step 7: O-Phospho-L-homoserine => L-Cystathionine. Reaction R13363. No gene is listed for this step.
Step 8: L-Cystathionine => L-Homocysteine. L-Cystathionine + H2O <=> L-Homocysteine + Ammonia + Pyruvate (R01286, EC 4.4.1.13). Catalysed by cysteine-S-conjugate beta-lyase: metC (ETEE_3159), metC (ETEE_3609); cysteine-S-conjugate beta-lyase: patB (ETEE_3426).
Step 9: L-Homocysteine => L-Methionine. 5-Methyltetrahydrofolate + L-Homocysteine <=> Tetrahydrofolate + L-Methionine (R00946, EC 2.1.1.13). Catalysed by 5-methyltetrahydrofolate--homocysteine methyltransferase: metH (ETEE_1960). Alternatively: 5-Methyltetrahydropteroyltri-L-glutamate + L-Homocysteine <=> Tetrahydropteroyltri-L-glutamate + L-Methionine (R04405, EC 2.1.1.14). Catalysed by 5-methyltetrahydropteroyltriglutamate--homocysteine methyltransferase: metE (ETEE_1903).

Histidine biosynthesis, PRPP => histidine (module M00026, complete in this genome)
Step 1: 5-Phospho-alpha-D-ribose 1-diphosphate => 1-(5-Phospho-D-ribosyl)-ATP. 1-(5-Phospho-D-ribosyl)-ATP + Diphosphate <=> ATP + 5-Phospho-alpha-D-ribose 1-diphosphate (R01071, EC 2.4.2.17). Catalysed by ATP phosphoribosyltransferase: hisG (ETEE_0297).
Step 2: 1-(5-Phospho-D-ribosyl)-ATP => Phosphoribosyl-AMP. 1-(5-Phospho-D-ribosyl)-ATP + H2O <=> Phosphoribosyl-AMP + Diphosphate (R04035, EC 3.6.1.31). Catalysed by phosphoribosyl-AMP cyclohydrolase / phosphoribosyl-ATP pyrophosphohydrolase: hisIE (ETEE_0304).
Step 3: Phosphoribosyl-AMP => 5-(5-Phospho-D-ribosylaminoformimino)-1-(5-phosphoribosyl)-imidazole-4-carboxamide. Phosphoribosyl-AMP + H2O <=> 5-(5-Phospho-D-ribosylaminoformimino)-1-(5-phosphoribosyl)-imidazole-4-carboxamide (R04037, EC 3.5.4.19). Catalysed by phosphoribosyl-AMP cyclohydrolase / phosphoribosyl-ATP pyrophosphohydrolase: hisIE.
Step 4: 5-(5-Phospho-D-ribosylaminoformimino)-1-(5-phosphoribosyl)-imidazole-4-carboxamide <=> N-(5'-Phospho-D-1'-ribulosylformimino)-5-amino-1-(5''-phospho-D-ribosyl)-4-imidazolecarboxamide (R04640, EC 5.3.1.16). Catalysed by phosphoribosylformimino-5-aminoimidazole carboxamide ribotide isomerase: hisA (ETEE_0302).
Step 5: N-(5'-Phospho-D-1'-ribulosylformimino)-5-amino-1-(5''-phospho-D-ribosyl)-4-imidazolecarboxamide => D-erythro-1-(Imidazol-4-yl)glycerol 3-phosphate. N-(5'-Phospho-D-1'-ribulosylformimino)-5-amino-1-(5''-phospho-D-ribosyl)-4-imidazolecarboxamide + L-Glutamine <=> D-erythro-1-(Imidazol-4-yl)glycerol 3-phosphate + 1-(5'-Phosphoribosyl)-5-amino-4-imidazolecarboxamide + L-Glutamate (R04558, EC 4.3.2.10). Catalysed by imidazole glycerol-phosphate synthase subunit HisF: hisF (ETEE_0303); imidazole glycerol-phosphate synthase subunit HisH: hisH (ETEE_0301).
Step 6: D-erythro-1-(Imidazol-4-yl)glycerol 3-phosphate => 3-(Imidazol-4-yl)-2-oxopropyl phosphate. D-erythro-1-(Imidazol-4-yl)glycerol 3-phosphate <=> 3-(Imidazol-4-yl)-2-oxopropyl phosphate + H2O (R03457, EC 4.2.1.19). Catalysed by imidazoleglycerol-phosphate dehydratase / histidinol-phosphatase: hisB (ETEE_0300).
Step 7: 3-(Imidazol-4-yl)-2-oxopropyl phosphate => L-Histidinol phosphate. L-Histidinol phosphate + 2-Oxoglutarate <=> 3-(Imidazol-4-yl)-2-oxopropyl phosphate + L-Glutamate (R03243, EC 2.6.1.9). Catalysed by histidinol-phosphate aminotransferase: hisC (ETEE_0299), ETEE_2206.
Step 8: L-Histidinol phosphate => L-Histidinol. L-Histidinol phosphate + H2O <=> L-Histidinol + Orthophosphate (R03013, EC 3.1.3.15). Catalysed by imidazoleglycerol-phosphate dehydratase / histidinol-phosphatase: hisB.
Step 9: L-Histidinol => L-Histidinal. L-Histidinol + NAD+ <=> L-Histidinal + NADH + H+ (R03012, EC 1.1.1.23). Catalysed by histidinol dehydrogenase: hisD (ETEE_0298).
Step 10: L-Histidinal => L-Histidine. L-Histidinal + H2O + NAD+ <=> L-Histidine + NADH + H+ (R01163, EC 1.1.1.23). Catalysed by histidinol dehydrogenase: hisD.

Shikimate pathway, phosphoenolpyruvate + erythrose-4P => chorismate (module M00022, complete in this genome)
Step 1: Phosphoenolpyruvate + D-Erythrose 4-phosphate => 2-Dehydro-3-deoxy-D-arabino-heptonate 7-phosphate. Phosphoenolpyruvate + D-Erythrose 4-phosphate + H2O <=> 2-Dehydro-3-deoxy-D-arabino-heptonate 7-phosphate + Orthophosphate (R01826, EC 2.5.1.54). Catalysed by 3-deoxy-7-phosphoheptulonate synthase: aroF (ETEE_0666), aroF (ETEE_1057), aroF (ETEE_3836).
Step 2: 2-Dehydro-3-deoxy-D-arabino-heptonate 7-phosphate => 3-Dehydroquinate. 2-Dehydro-3-deoxy-D-arabino-heptonate 7-phosphate <=> 3-Dehydroquinate + Orthophosphate (R03083, EC 4.2.3.4). Catalysed by 3-dehydroquinate synthase: aroB (ETEE_1488).
Step 3: 3-Dehydroquinate => 3-Dehydroshikimate. 3-Dehydroquinate <=> 3-Dehydroshikimate + H2O (R03084, EC 4.2.1.10). Catalysed by 3-dehydroquinate dehydratase II: aroQ (ETEE_1336).
Step 4: 3-Dehydroshikimate => Shikimate. Shikimate + NADP+ <=> 3-Dehydroshikimate + NADPH + H+ (R02413, EC 1.1.1.25). Catalysed by shikimate dehydrogenase: ETEE_1420.
Step 5: Shikimate => Shikimate 3-phosphate. ATP + Shikimate <=> ADP + Shikimate 3-phosphate (R02412, EC 2.7.1.71). Catalysed by shikimate kinase: aroK (ETEE_1489).
Step 6: Shikimate 3-phosphate => 5-O-(1-Carboxyvinyl)-3-phosphoshikimate. Phosphoenolpyruvate + Shikimate 3-phosphate <=> Orthophosphate + 5-O-(1-Carboxyvinyl)-3-phosphoshikimate (R03460, EC 2.5.1.19). Catalysed by 3-phosphoshikimate 1-carboxyvinyltransferase: aroA (ETEE_0163).
Step 7: 5-O-(1-Carboxyvinyl)-3-phosphoshikimate => Chorismate. 5-O-(1-Carboxyvinyl)-3-phosphoshikimate <=> Chorismate + Orthophosphate (R01714, EC 4.2.3.5). Catalysed by chorismate synthase: aroC (ETEE_0477).

Tryptophan biosynthesis, chorismate => tryptophan (module M00023, complete in this genome)
Step 1: Chorismate => Anthranilate. Chorismate + Ammonia <=> Anthranilate + Pyruvate + H2O (R00985, EC 4.1.3.27). Catalysed by anthranilate synthase component I: trpE (ETEE_3538); anthranilate synthase component II: trpG (ETEE_3537); anthranilate synthase/phosphoribosyltransferase: trpD (ETEE_3536). Alternatively: Chorismate + L-Glutamine <=> Anthranilate + Pyruvate + L-Glutamate (R00986, EC 4.1.3.27). Catalysed by anthranilate synthase component I: trpE; anthranilate synthase component II: trpG; anthranilate synthase/phosphoribosyltransferase: trpD.
Step 2: Anthranilate => N-(5-Phospho-D-ribosyl)anthranilate. N-(5-Phospho-D-ribosyl)anthranilate + Diphosphate <=> Anthranilate + 5-Phospho-alpha-D-ribose 1-diphosphate (R01073, EC 2.4.2.18). Catalysed by anthranilate synthase/phosphoribosyltransferase: trpD.
Step 3: N-(5-Phospho-D-ribosyl)anthranilate <=> 1-(2-Carboxyphenylamino)-1-deoxy-D-ribulose 5-phosphate (R03509, EC 5.3.1.24). Catalysed by indole-3-glycerol phosphate synthase / phosphoribosylanthranilate isomerase: trpCF (ETEE_3535).
Step 4: 1-(2-Carboxyphenylamino)-1-deoxy-D-ribulose 5-phosphate => Indoleglycerol phosphate. 1-(2-Carboxyphenylamino)-1-deoxy-D-ribulose 5-phosphate <=> Indoleglycerol phosphate + CO2 + H2O (R03508, EC 4.1.1.48). Catalysed by indole-3-glycerol phosphate synthase / phosphoribosylanthranilate isomerase: trpCF.
Step 5: Indoleglycerol phosphate => L-Tryptophan. L-Serine + Indoleglycerol phosphate <=> L-Tryptophan + D-Glyceraldehyde 3-phosphate + H2O (R02722, EC 4.2.1.20). Catalysed by tryptophan synthase alpha chain: trpA (ETEE_3533); tryptophan synthase beta chain: trpB (ETEE_3534).

Glycolysis, core module involving three-carbon compounds (module M00002, complete in this genome)
Step 1: Glycerone phosphate <=> D-Glyceraldehyde 3-phosphate. D-Glyceraldehyde 3-phosphate <=> Glycerone phosphate (R01015, EC 5.3.1.1). Catalysed by triosephosphate isomerase (TIM): tpi (ETEE_1667).
Step 2: D-Glyceraldehyde 3-phosphate <=> 3-Phospho-D-glyceroyl phosphate. D-Glyceraldehyde 3-phosphate + Orthophosphate + NAD+ <=> 3-Phospho-D-glyceroyl phosphate + NADH + H+ (R01061, EC 1.2.1.12). Catalysed by glyceraldehyde 3-phosphate dehydrogenase (phosphorylating): gapA (ETEE_3488).
Step 3: 3-Phospho-D-glyceroyl phosphate <=> 3-Phospho-D-glycerate. ATP + 3-Phospho-D-glycerate <=> ADP + 3-Phospho-D-glyceroyl phosphate (R01512, EC 2.7.2.3). Catalysed by phosphoglycerate kinase: pgk (ETEE_1187).
Step 4: 3-Phospho-D-glycerate <=> 2-Phospho-D-glycerate. 2-Phospho-D-glycerate <=> 3-Phospho-D-glycerate (R01518, EC 5.4.2.11, 5.4.2.12). Catalysed by 2,3-bisphosphoglycerate-dependent phosphoglycerate mutase: gpmA (ETEE_0665); 2,3-bisphosphoglycerate-independent phosphoglycerate mutase: gpmI (ETEE_1680); 2,3-bisphosphoglycerate-dependent phosphoglycerate mutase: gpmB (ETEE_2306).
Step 5: 2-Phospho-D-glycerate <=> Phosphoenolpyruvate. 2-Phospho-D-glycerate <=> Phosphoenolpyruvate + H2O (R00658, EC 4.2.1.11). Catalysed by enolase 1/2/3: eno (ETEE_0343), eno (ETEE_0815).
Step 6: Phosphoenolpyruvate => Pyruvate. ATP + Pyruvate <=> ADP + Phosphoenolpyruvate (R00200, EC 2.7.1.40). Catalysed by pyruvate kinase: pyk (ETEE_3445), pyk (ETEE_3898).

Ornithine biosynthesis, glutamate => ornithine (module M00028, complete in this genome)
Step 1: L-Glutamate => N-Acetyl-L-glutamate. Acetyl-CoA + L-Glutamate <=> CoA + N-Acetyl-L-glutamate (R00259, EC 2.3.1.1). Catalysed by amino-acid N-acetyltransferase: argAB (ETEE_2477).
Step 2: N-Acetyl-L-glutamate => N-Acetyl-L-glutamate 5-phosphate. ATP + N-Acetyl-L-glutamate <=> ADP + N-Acetyl-L-glutamate 5-phosphate (R02649, EC 2.7.2.8). Catalysed by acetylglutamate kinase: argB (ETEE_1700).
Step 3: N-Acetyl-L-glutamate 5-phosphate => N-Acetyl-L-glutamate 5-semialdehyde. N-Acetyl-L-glutamate 5-semialdehyde + Orthophosphate + NADP+ <=> N-Acetyl-L-glutamate 5-phosphate + NADPH + H+ (R03443, EC 1.2.1.38). Catalysed by N-acetyl-gamma-glutamyl-phosphate reductase: argC (ETEE_1701).
Step 4: N-Acetyl-L-glutamate 5-semialdehyde => N-Acetylornithine. N-Acetylornithine + 2-Oxoglutarate <=> N-Acetyl-L-glutamate 5-semialdehyde + L-Glutamate (R02283, EC 2.6.1.11). Catalysed by acetylornithine/N-succinyldiaminopimelate aminotransferase: argD.
Step 5: N-Acetylornithine => L-Ornithine. N-Acetylornithine + H2O <=> Acetate + L-Ornithine (R00669, EC 3.5.1.16). Catalysed by acetylornithine deacetylase: argE (ETEE_1703).

Pentose phosphate pathway, non-oxidative phase, fructose-6P => ribose-5P (module M00007, complete in this genome)
Step 1: D-Fructose 6-phosphate + D-Glyceraldehyde 3-phosphate <=> D-Erythrose 4-phosphate + D-Xylulose 5-phosphate (R01067, EC 2.2.1.1). Catalysed by transketolase: tktA (ETEE_1189), tktA (ETEE_3192).
Step 2: D-Erythrose 4-phosphate + D-Fructose 6-phosphate <=> Sedoheptulose 7-phosphate + D-Glyceraldehyde 3-phosphate. Sedoheptulose 7-phosphate + D-Glyceraldehyde 3-phosphate <=> D-Erythrose 4-phosphate + D-Fructose 6-phosphate (R08575, EC 2.2.1.2). Catalysed by transaldolase: talA (ETEE_2331).
Step 3: Sedoheptulose 7-phosphate + D-Glyceraldehyde 3-phosphate <=> D-Ribose 5-phosphate + D-Xylulose 5-phosphate (R01641, EC 2.2.1.1). Catalysed by transketolase: tktA.
Step 4: D-Xylulose 5-phosphate <=> D-Ribulose 5-phosphate. D-Ribulose 5-phosphate <=> D-Xylulose 5-phosphate (R01529, EC 5.1.3.1). Catalysed by ribulose-phosphate 3-epimerase: rpe (ETEE_1485).
Step 5: D-Ribulose 5-phosphate <=> D-Ribose 5-phosphate. D-Ribose 5-phosphate <=> D-Ribulose 5-phosphate (R01056, EC 5.3.1.6). Catalysed by ribose 5-phosphate isomerase A: rpiA (ETEE_1180); ribose 5-phosphate isomerase B: rpiB (ETEE_3063).

Serine biosynthesis, glycerate-3P => serine (module M00020, complete in this genome)
Step 1: 3-Phospho-D-glycerate <=> 3-Phosphonooxypyruvate. 3-Phospho-D-glycerate + NAD+ <=> 3-Phosphonooxypyruvate + NADH + H+ (R01513, EC 1.1.1.95). Catalysed by D-3-phosphoglycerate dehydrogenase / 2-oxoglutarate reductase: serA (ETEE_1179).
Step 2: 3-Phosphonooxypyruvate <=> O-Phospho-L-serine. O-Phospho-L-serine + 2-Oxoglutarate <=> 3-Phosphonooxypyruvate + L-Glutamate (R04173, EC 2.6.1.52). Catalysed by phosphoserine aminotransferase: serC (ETEE_0166).
Step 3: O-Phospho-L-serine => L-Serine. O-Phospho-L-serine + H2O <=> L-Serine + Orthophosphate (R00582, EC 3.1.3.3). Catalysed by phosphoserine phosphatase: serB (ETEE_2300).

Phenylalanine biosynthesis, chorismate => phenylpyruvate => phenylalanine (module M00024, complete in this genome)
Step 1: Chorismate <=> Prephenate (R01715, EC 5.4.99.5). Catalysed by chorismate mutase: pheA1 (ETEE_1269); chorismate mutase / prephenate dehydratase: pheA (ETEE_1055); chorismate mutase / prephenate dehydrogenase: tyrA (ETEE_1056).
Step 2: Prephenate => Phenylpyruvate. Prephenate <=> Phenylpyruvate + H2O + CO2 (R01373, EC 4.2.1.51). Catalysed by chorismate mutase / prephenate dehydratase: pheA.
Step 3: Phenylpyruvate => L-Phenylalanine. L-Phenylalanine + 2-Oxoglutarate <=> Phenylpyruvate + L-Glutamate (R00694, EC 2.6.1.1, 2.6.1.57, 2.6.1.9). Catalysed by aspartate aminotransferase: aspC (ETEE_3183); histidinol-phosphate aminotransferase: hisC, ETEE_2206; aromatic-amino-acid transaminase: ETEE_1413.

Tyrosine biosynthesis, chorismate => HPP => tyrosine (module M00025, complete in this genome)
Step 1: Chorismate => Prephenate. Reaction R01715 (pheA1, pheA, tyrA), as in step 1 of module M00024.
Step 2: Prephenate => 3-(4-Hydroxyphenyl)pyruvate. Prephenate + NAD+ <=> 3-(4-Hydroxyphenyl)pyruvate + CO2 + NADH + H+ (R01728, EC 1.3.1.12). Catalysed by chorismate mutase / prephenate dehydrogenase: tyrA.
Step 3: 3-(4-Hydroxyphenyl)pyruvate => L-Tyrosine. L-Tyrosine + 2-Oxoglutarate <=> 3-(4-Hydroxyphenyl)pyruvate + L-Glutamate (R00734, EC 2.6.1.1, 2.6.1.57, 2.6.1.9). Catalysed by aspartate aminotransferase: aspC; histidinol-phosphate aminotransferase: hisC, ETEE_2206; aromatic-amino-acid transaminase: ETEE_1413.

Citrate cycle, first carbon oxidation, oxaloacetate => 2-oxoglutarate (module M00010, complete in this genome)
Step 1: Oxaloacetate + Acetyl-CoA => Citrate. Citrate + CoA <=> Acetyl-CoA + H2O + Oxaloacetate (R00351, EC 2.3.3.1). Catalysed by citrate synthase: gltA (ETEE_0686).
Step 2: Citrate => Isocitrate. Citrate <=> cis-Aconitate + H2O (R01325, EC 4.2.1.3). Catalysed by aconitate hydratase 2 / 2-methylisocitrate dehydratase: acnB (ETEE_2431). Then: Isocitrate <=> cis-Aconitate + H2O (R01900, EC 4.2.1.3). Catalysed by aconitate hydratase 2 / 2-methylisocitrate dehydratase: acnB. Alternatively: Citrate <=> Isocitrate (R01324, EC 4.2.1.3). Catalysed by aconitate hydratase 2 / 2-methylisocitrate dehydratase: acnB.
Step 3: Isocitrate => 2-Oxoglutarate. Isocitrate + NADP+ <=> Oxalosuccinate + NADPH + H+ (R01899, EC 1.1.1.42). Catalysed by isocitrate dehydrogenase: icd (ETEE_0038). Then: Oxalosuccinate <=> 2-Oxoglutarate + CO2 (R00268, EC 1.1.1.42). Catalysed by isocitrate dehydrogenase: icd. Alternatively: Isocitrate + NADP+ <=> 2-Oxoglutarate + CO2 + NADPH + H+ (R00267, EC 1.1.1.42). Catalysed by isocitrate dehydrogenase: icd.

Proline biosynthesis, glutamate => proline (module M00015, complete in this genome)
Step 1: L-Glutamate => L-Glutamyl 5-phosphate. ATP + L-Glutamate <=> ADP + L-Glutamyl 5-phosphate (R00239, EC 2.7.2.11). Catalysed by glutamate 5-kinase: proB (ETEE_2560).
Step 2: L-Glutamyl 5-phosphate => L-Glutamate 5-semialdehyde. L-Glutamate 5-semialdehyde + Orthophosphate + NADP+ <=> L-Glutamyl 5-phosphate + NADPH + H+ (R03313, EC 1.2.1.41). Catalysed by glutamate-5-semialdehyde dehydrogenase: proA (ETEE_2561).
Step 3: L-Glutamate 5-semialdehyde => (S)-1-Pyrroline-5-carboxylate. L-Glutamate 5-semialdehyde <=> (S)-1-Pyrroline-5-carboxylate + H2O (R03314). Non-enzymatic.
Step 4: (S)-1-Pyrroline-5-carboxylate => L-Proline. L-Proline + NADP+ <=> (S)-1-Pyrroline-5-carboxylate + NADPH + H+ (R01251, EC 1.5.1.2). Catalysed by pyrroline-5-carboxylate reductase: proC (ETEE_1632).

Arginine biosynthesis, ornithine => arginine (module M00844, complete in this genome)
Step 1: Carbamoyl phosphate + L-Ornithine => L-Citrulline. Carbamoyl phosphate + L-Ornithine <=> Orthophosphate + L-Citrulline (R01398, EC 2.1.3.3). Catalysed by ornithine carbamoyltransferase: argF (ETEE_1301).
Step 2: L-Citrulline + L-Aspartate => N-(L-Arginino)succinate. ATP + L-Citrulline + L-Aspartate <=> AMP + Diphosphate + N-(L-Arginino)succinate (R01954, EC 6.3.4.5). Catalysed by argininosuccinate synthase: argG (ETEE_1699).
Step 3: N-(L-Arginino)succinate => L-Arginine + Fumarate. N-(L-Arginino)succinate <=> Fumarate + L-Arginine (R01086, EC 4.3.2.1). Catalysed by argininosuccinate lyase: argH (ETEE_1698).

Cysteine biosynthesis, serine => cysteine (module M00021, complete in this genome)
Step 1: L-Serine => O-Acetyl-L-serine. L-Serine + Acetyl-CoA <=> O-Acetyl-L-serine + CoA (R00586, EC 2.3.1.30). Catalysed by serine O-acetyltransferase: cysE (ETEE_1675).
Step 2: O-Acetyl-L-serine + Hydrogen sulfide => L-Cysteine. O-Acetyl-L-serine + Hydrogen sulfide <=> L-Cysteine + Acetate (R00897, EC 2.5.1.47). Catalysed by cysteine synthase: cysK (ETEE_3084).

Cysteine biosynthesis, homocysteine + serine => cysteine (module M00338, complete in this genome)
Step 1: L-Serine + L-Homocysteine => L-Cystathionine. L-Serine + L-Homocysteine <=> L-Cystathionine + H2O (R01290, EC 4.2.1.22). Catalysed by cystathionine beta-synthase: ETEE_4004.
Step 2: L-Cystathionine => L-Cysteine. L-Cystathionine + H2O <=> L-Cysteine + Ammonia + 2-Oxobutanoate (R01001, EC 4.4.1.1). Catalysed by cystathionine gamma-lyase: ETEE_4005.

Cysteine biosynthesis, methionine => cysteine (module M00609, partly present)
Step 1: L-Methionine => S-Adenosyl-L-methionine. Orthophosphate + Diphosphate + S-Adenosyl-L-methionine <=> ATP + L-Methionine + H2O (R00177, EC 2.5.1.6). Catalysed by S-adenosylmethionine synthetase: metK (ETEE_1195).
Step 2: S-Adenosyl-L-methionine => S-Adenosyl-L-homocysteine. Reaction R10404. No gene is listed for this step.
Step 3: S-Adenosyl-L-homocysteine => S-Ribosyl-L-homocysteine. S-Adenosyl-L-homocysteine + H2O <=> S-Ribosyl-L-homocysteine + Adenine (R00194, EC 3.2.2.9). Catalysed by adenosylhomocysteine nucleosidase: mtnN (ETEE_0951).
Step 4: S-Ribosyl-L-homocysteine => L-Homocysteine. S-Ribosyl-L-homocysteine <=> (S)-4,5-Dihydroxypentane-2,3-dione + L-Homocysteine (R01291, EC 4.4.1.21). Catalysed by S-ribosylhomocysteine lyase: luxS (ETEE_1075).
Step 5: L-Homocysteine => L-Cystathionine. Reaction R10305. No gene is listed for this step.
Step 6: L-Cystathionine => L-Cysteine. Reaction R01001 (ETEE_4005), as in step 2 of module M00338.

Isoleucine biosynthesis, pyruvate => 2-oxobutanoate (module M00535, partly present)
Step 1: Pyruvate => (R)-2-Methylmalate. Reaction R07399. No gene is listed for this step.
Step 2: (R)-2-Methylmalate => 2-Methylmaleate. (R)-2-Methylmalate <=> 2-Methylmaleate + H2O (R03896, EC 4.2.1.35). Catalysed by 3-isopropylmalate/(R)-2-methylmalate dehydratase large subunit: leuC (ETEE_2384), leuC (ETEE_4039); 3-isopropylmalate/(R)-2-methylmalate dehydratase small subunit: leuD (ETEE_2383), leuD (ETEE_4040).
Step 3: 2-Methylmaleate => D-erythro-3-Methylmalate. 2-Methylmaleate + H2O <=> D-erythro-3-Methylmalate (R03898, EC 4.2.1.35). Catalysed by 3-isopropylmalate/(R)-2-methylmalate dehydratase large subunit: leuC; 3-isopropylmalate/(R)-2-methylmalate dehydratase small subunit: leuD.
Step 4: D-erythro-3-Methylmalate => 2-Oxobutanoate. 2-Oxobutanoate + CO2 + NADH + H+ <=> D-erythro-3-Methylmalate + NAD+ (R00994, EC 1.1.1.85). Catalysed by 3-isopropylmalate dehydrogenase: leuB (ETEE_2385).

Formaldehyde assimilation, ribulose monophosphate pathway (module M00345, partly present)
Step 1: D-Ribulose 5-phosphate + Formaldehyde <=> D-arabino-Hex-3-ulose 6-phosphate. Reaction R05338. No gene is listed for this step.
Step 2: D-arabino-Hex-3-ulose 6-phosphate <=> D-Fructose 6-phosphate. Reaction R05339. No gene is listed for this step.
Step 3: D-Fructose 6-phosphate <=> D-Fructose 1,6-bisphosphate. ATP + D-Fructose 6-phosphate <=> ADP + D-Fructose 1,6-bisphosphate (R00756, EC 2.7.1.11). Catalysed by 6-phosphofructokinase 1: pfkA (ETEE_1668); 6-phosphofructokinase 2: pfkB (ETEE_3865).
Step 4: D-Fructose 1,6-bisphosphate <=> D-Glyceraldehyde 3-phosphate. D-Fructose 1,6-bisphosphate <=> Glycerone phosphate + D-Glyceraldehyde 3-phosphate (R01068, EC 4.1.2.13). Catalysed by fructose-bisphosphate aldolase, class II: fbaA (ETEE_1186).

Further reactions
- N-Acetyl-L-citrulline => L-Citrulline. N-Acetyl-L-citrulline + H2O <=> Acetate + L-Citrulline (R09107, EC 3.5.1.16). Catalysed by acetylornithine deacetylase: argE.
- L-Threonine => 2-Oxobutanoate. L-Threonine <=> 2-Oxobutanoate + Ammonia (R00996, EC 4.3.1.19). Catalysed by threonine dehydratase: ilvA (ETEE_1852), ilvA (ETEE_2776).
- O-Phospho-L-homoserine => L-Threonine. O-Phospho-L-homoserine + H2O <=> L-Threonine + Orthophosphate (R01466, EC 4.2.3.1). Catalysed by threonine synthase: thrC (ETEE_2328).
- Prephenate => L-Arogenate. Oxaloacetate + L-Arogenate <=> L-Aspartate + Prephenate (R01731, EC 2.6.1.57). Catalysed by aromatic-amino-acid transaminase: ETEE_1413.
- L-Arogenate => L-Phenylalanine. L-Arogenate <=> L-Phenylalanine + H2O + CO2 (R00691, EC 4.2.1.51). Catalysed by chorismate mutase / prephenate dehydratase: pheA.
- D-Ribose 5-phosphate => 5-Phospho-alpha-D-ribose 1-diphosphate. ATP + D-Ribose 5-phosphate <=> AMP + 5-Phospho-alpha-D-ribose 1-diphosphate (R01049, EC 2.7.6.1). Catalysed by ribose-phosphate pyrophosphokinase: prsA (ETEE_3392).
- 3-Methyl-2-oxobutanoic acid => alpha-Isopropylmalate. alpha-Isopropylmalate + CoA <=> Acetyl-CoA + 3-Methyl-2-oxobutanoic acid + H2O (R01213, EC 2.3.3.13). Catalysed by 2-isopropylmalate synthase: leuA (ETEE_2386).
- alpha-Isopropylmalate => (2R,3S)-3-Isopropylmalate. (2R,3S)-3-Isopropylmalate <=> alpha-Isopropylmalate (R10170, EC 4.2.1.33). Catalysed by 3-isopropylmalate/(R)-2-methylmalate dehydratase large subunit: leuC; 3-isopropylmalate/(R)-2-methylmalate dehydratase small subunit: leuD.
- (2R,3S)-3-Isopropylmalate => 4-Methyl-2-oxopentanoate. (2R,3S)-3-Isopropylmalate + NAD+ <=> 4-Methyl-2-oxopentanoate + CO2 + NADH + H+ (R10052, EC 1.1.1.85). Catalysed by 3-isopropylmalate dehydrogenase: leuB.
- L-Aspartate <=> Oxaloacetate. L-Aspartate + 2-Oxoglutarate <=> Oxaloacetate + L-Glutamate (R00355, EC 2.6.1.1). Catalysed by aspartate aminotransferase: aspC.
- L-Aspartate => L-Asparagine. ATP + L-Aspartate + Ammonia <=> AMP + Diphosphate + L-Asparagine (R00483, EC 6.3.1.1). Catalysed by aspartate--ammonia ligase: asnA (ETEE_1746).
- L-Aspartate => L-Asparagine. ATP + L-Aspartate + L-Glutamine + H2O <=> AMP + Diphosphate + L-Asparagine + L-Glutamate (R00578, EC 6.3.5.4). Catalysed by asparagine synthase (glutamine-hydrolysing): asnB (ETEE_0722).
- L-Glutamate => L-Glutamine. ATP + L-Glutamate + Ammonia <=> ADP + Orthophosphate + L-Glutamine (R00253, EC 6.3.1.2). Catalysed by glutamine synthetase: glnA (ETEE_1716).
- L-Glutamine => L-Glutamate. 2 L-Glutamate + NADP+ <=> L-Glutamine + 2-Oxoglutarate + NADPH + H+ (R00114, EC 1.4.1.13). Catalysed by glutamate synthase (NADPH) large chain: gltB (ETEE_2288); glutamate synthase (NADPH) small chain: gltD (ETEE_2287).
- L-Threonine <=> Glycine. L-Threonine <=> Glycine + Acetaldehyde (R00751, EC 4.1.2.48). Catalysed by threonine aldolase: ltaE (ETEE_0214).
- Glycine <=> L-Serine. 5,10-Methylenetetrahydrofolate + Glycine + H2O <=> Tetrahydrofolate + L-Serine (R00945, EC 2.1.2.1). Catalysed by glycine hydroxymethyltransferase: glyA (ETEE_1041).
- L-Serine => Pyruvate. L-Serine <=> Pyruvate + Ammonia (R00220, EC 4.3.1.17, 4.3.1.19). Catalysed by L-serine dehydratase: sdaA (ETEE_0264), sdaA (ETEE_3888); threonine dehydratase: ilvA.
- 2-Oxoglutarate <=> L-Glutamate. L-Alanine + 2-Oxoglutarate <=> Pyruvate + L-Glutamate (R00258, EC 2.6.1.2). Catalysed by alanine-synthesizing transaminase: alaA (ETEE_0415).
- (S)-1-Pyrroline-5-carboxylate => L-Proline. L-Proline + NAD+ <=> (S)-1-Pyrroline-5-carboxylate + NADH + H+ (R01248, EC 1.5.1.2). Catalysed by pyrroline-5-carboxylate reductase: proC.
- O-Phospho-L-serine => L-Cysteine. O-Phospho-L-serine + Hydrogen sulfide <=> L-Cysteine + Orthophosphate (R07274, EC 2.5.1.47). Catalysed by cysteine synthase: cysK.
- L-Histidinol => L-Histidine. L-Histidinol + 2 NAD+ + H2O <=> L-Histidine + 2 NADH + 2 H+ (R01158, EC 1.1.1.23). Catalysed by histidinol dehydrogenase: hisD.
- L-Leucine <=> 4-Methyl-2-oxopentanoate. L-Leucine + 2-Oxoglutarate <=> 4-Methyl-2-oxopentanoate + L-Glutamate (R01090, EC 2.6.1.42). Catalysed by branched-chain amino acid aminotransferase: ilvE.

Modules complete in this genome
- Valine/isoleucine biosynthesis, pyruvate => valine / 2-oxobutanoate => isoleucine (M00019)
- Serine biosynthesis, glycerate-3P => serine (M00020)
- Cysteine biosynthesis, serine => cysteine (M00021)
- Shikimate pathway, phosphoenolpyruvate + erythrose-4P => chorismate (M00022)
- Tryptophan biosynthesis, chorismate => tryptophan (M00023)
- Phenylalanine biosynthesis, chorismate => phenylpyruvate => phenylalanine (M00024)
- Tyrosine biosynthesis, chorismate => HPP => tyrosine (M00025)
- Histidine biosynthesis, PRPP => histidine (M00026)
- Ornithine biosynthesis, glutamate => ornithine (M00028)
- Cysteine biosynthesis, homocysteine + serine => cysteine (M00338)
- Citrate cycle, first carbon oxidation, oxaloacetate => 2-oxoglutarate (M00010)
- Glycolysis, core module involving three-carbon compounds (M00002)
- PRPP biosynthesis, ribose-5P => PRPP (M00005)
- Pentose phosphate pathway, non-oxidative phase, fructose-6P => ribose-5P (M00007)
- Proline biosynthesis, glutamate => proline (M00015)
- Lysine biosynthesis, succinyl-DAP pathway, aspartate => lysine (M00016)
- Methionine biosynthesis, aspartate => homoserine => methionine (M00017)
- Threonine biosynthesis, aspartate => homoserine => threonine (M00018)
- Isoleucine biosynthesis, threonine => 2-oxobutanoate => isoleucine (M00570)
- Leucine biosynthesis, 2-oxoisovalerate => 2-oxoisocaproate (M00432)
- Arginine biosynthesis, ornithine => arginine (M00844)
